De Novo Triacylglycerol Biosynthesis TG(14:1(9Z)/16:1(9Z)/18:3(9Z,12Z,15Z)) (SMP0064424, PW065434)

Organism: Mus musculus
Category: Metabolic

Description
A triglyceride (TG, triacylglycerol, TAG, or triacylglyceride) is an ester derived from glycerol and three fatty acids. Triglycerides are the main constituents of body fat in humans and other animals, as well as vegetable fat. They are also present in the blood to enable the bidirectional transference of adipose fat and blood glucose from the liver, and are a major component of human skin oils (Wikipedia). De novo biosynthesis of triglycerides is also known as the phosphatidic acid pathway, and it is mainly associated with the liver and adipose tissue. All membrane-localized enzymes are coloured dark green in the image. First, dihydroxyacetone phosphate (or glycerone phosphate) from glycolysis is used by the cytosolic enzyme glycerol-3-phosphate dehydrogenase [NAD(+)] to synthesize sn-glycerol 3-phosphate. Second, the mitochondrial outer membrane enzyme glycerol-3-phosphate acyltransferase esterifies an acyl-group to the sn-1 position of sn-glycerol 3-phosphate to form 1-acyl-sn-glycerol 3-phosphate (lysophosphatidic acid or LPA). The next three steps are localized to the endoplasmic reticulum membrane. The enzyme 1-acyl-sn-glycerol-3-phosphate acyltransferase converts LPA into phosphatidic acid (1,2-diacyl-sn-glycerol 3-phosphate) by esterifying an acyl-group to the sn-2 position of the glycerol backbone. Next, magnesium-dependent phosphatidate phosphatase catalyzes the conversion of phosphatidic acid into diacylglycerol. Last, the enzyme diacylglycerol O-acyltransferase synthesizes triacylglycerol from diacylglycerol and a fatty acyl-CoA.

Proteins
Diacylglycerol O-acyltransferase 1 (Dgat1, Q9Z2A7); Glycerol-3-phosphate acyltransferase 1, mitochondrial (Gpam, Q61586); Phosphatidate phosphatase LPIN1 (Lpin1, Q91ZP3); 1-acyl-sn-glycerol-3-phosphate acyltransferase beta (Agpat2, Q8K3K7); Glycerol-3-phosphate dehydrogenase [NAD(+)], cytoplasmic (Gpd1, P13707)

Metabolites
Coenzyme A; DG(14:1(9Z)/16:1(9Z)/0:0); Dihydroxyacetone phosphate; Glycerol 3-phosphate; Hydrogen Ion; LPA(14:1(9Z)/0:0); Myristoleoyl-CoA; NAD; NADH; PA(14:1(9Z)/16:1(9Z)); Palmitoleyl-CoA; Phosphate; TG(14:1(9Z)/16:1(9Z)/18:3(9Z,12Z,15Z)); Water; alpha-Linolenoyl-CoA

Steps
1. NADH + Dihydroxyacetone phosphate + Hydrogen Ion => NAD + Glycerol 3-phosphate; catalyst: Glycerol-3-phosphate dehydrogenase [NAD(+)], cytoplasmic (Gpd1)
2. Myristoleoyl-CoA + Glycerol 3-phosphate => Coenzyme A + LPA(14:1(9Z)/0:0); catalyst: Glycerol-3-phosphate acyltransferase 1, mitochondrial (Gpam)
3. Transport: LPA(14:1(9Z)/0:0) [Mitochondrial Outer Membrane] => LPA(14:1(9Z)/0:0) [Endoplasmic Reticulum Membrane]
4. LPA(14:1(9Z)/0:0) + Palmitoleyl-CoA => Coenzyme A + PA(14:1(9Z)/16:1(9Z)); catalyst: 1-acyl-sn-glycerol-3-phosphate acyltransferase beta (Agpat2)
5. PA(14:1(9Z)/16:1(9Z)) + Water => Phosphate + DG(14:1(9Z)/16:1(9Z)/0:0); catalyst: Phosphatidate phosphatase LPIN1 (Lpin1)
6. alpha-Linolenoyl-CoA + DG(14:1(9Z)/16:1(9Z)/0:0) => Coenzyme A + TG(14:1(9Z)/16:1(9Z)/18:3(9Z,12Z,15Z)); catalyst: Diacylglycerol O-acyltransferase 1 (Dgat1)

Linked pathways
Glycolysis via Dihydroxyacetone phosphate